Lactobacillus plantarum strain PC520 (Tjmoutinho/Lactobacillus): superpathway of chorismate metabolism
Organism: Lactiplantibacillus plantarum
3 reactions and 2 genes.
The model file names no subsystems; reactions are grouped by the subsystem or pathway that their identifiers have in BiGG, VMH, KEGG or MetaCyc, so a group may be only a fragment of its pathway.

1. GTP 7,8-8,9-dihydrolase (rxn00299_c), EC 3.5.4.16
   H2O + GTP -> Formate + H+ + 7,8-Dihydroneopterin 3'-triphosphate  (cytosol)
   Genes: 1590_._601_._peg_._17 or 1590_._601_._peg_._44

2. 1,4-dihydroxy-2-naphthoate octaprenyltransferase (rxn08333_c), EC 2.5.1.74
   1-4-Dihydroxy-2-naphthoate + Farnesylfarnesylgeraniol -> CO2 + PPi + 2-Demethylmenaquinol 8  (cytosol)

3. S-adenosylmethione:2-demthylmenaquinole methyltransferase (menaquinone 8) (rxn08130_c), EC 2.1.1.163
   S-Adenosyl-L-methionine + 2-Demethylmenaquinol 8 -> S-Adenosyl-homocysteine + H+ + Menaquinol 8  (cytosol)